consensus_com (YunliEricHsieh/IMIC): Reactions with no subsystem (part 21 of 34)
Organism: an organism or community that the file does not name
8999 reactions and 2728 genes.

4546. MNXR109490_c1
   MNXM1104266 + MNXM1104944 => MNXM1 + MNXM727276 + MNXM1105798  (cytosol_1)
   Genes: b3730

4547. MNXR106519_c1
   MNXM1 + MNXM1101474 + MNXM1105798 => MNXM11 + MNXM1104529  (cytosol_1)
   Genes: b3730

4548. MNXR151858_c1
   MNXM732761 + MNXM1104529 => MNXM1 + MNXM1102128 + MNXM739668  (cytosol_1)
   Genes: b0090

4549. MNXR188501_c1
   MNXM3 + MNXM1102128 => MNXM40333 + MNXM1101474  (cytosol_1)
   Genes: b0474 or b2518

4550. MNXR190850_c1
   H2O + MNXM3 + MNXM37 + MNXM1101474 => 2 MNXM1 + MNXM9 + MNXM741173 + MNXM40333 + MNXM1103718  (cytosol_1)
   Genes: b2780

4551. MNXR188539_c1
   H2O + MNXM1103718 => MNXM1 + MNXM9 + MNXM1102191  (cytosol_1)
   Genes: b4161 or b3643

4552. MNXR188503_c1
   MNXM3 + MNXM1102191 => MNXM40333 + MNXM1103718  (cytosol_1)
   Genes: b0474 or b2518

4553. MNXR188545_c1
   H2O + MNXM1103718 => MNXM1 + MNXM11 + MNXM1103302  (cytosol_1)
   Genes: b1759 or b2781

4554. MNXR190816_c1
   H2O + MNXM1103302 => MNXM1104056 + MNXM761  (cytosol_1)
   Genes: b2795

4555. MNXR189850_c1
   MNXM1104056 => MNXM145  (cytosol_1)
   Genes: b2914 or b4090

4556. MNXR104083_c1
   MNXM145 => MNXM186  (cytosol_1)
   Genes: b3386 or b4301

4557. MNXR104868_c1
   MNXM1104056 + MNXM186 => MNXM739945 + MNXM733314  (cytosol_1)
   Genes: b2465 or b2935

4558. MNXR145949_c1
   MNXM3 + MNXM733314 => MNXM1 + MNXM40333 + MNXM507505  (cytosol_1)
   Genes: b3916

4559. MNXR192652_c1
   MNXM1 + MNXM738702 + MNXM1105936 => MNXM5 + MNXM1105762  (cytosol_1)
   Genes: b2763 and b2764

4560. MNXR146493_c1
   MNXM1105762 + MNXM232 => MNXM1105936 + MNXM191  (cytosol_1)
   Genes: b1699

4561. MNXR192390_c1
   MNXM1104283 + MNXM1105936 => MNXM1105762 + MNXM1104173  (cytosol_1)
   Genes: b0221

4562. MNXR152821_c1_r
   MNXM1 + MNXM10 + MNXM1104173 => MNXM8 + MNXM1104283  (cytosol_1)
   Genes: b0221

4563. MNXR190984_c1
   H2O + MNXM1104283 => MNXM1 + MNXM314 + MNXM727276  (cytosol_1)
   Genes: b0452

4564. MNXR99417_c1
   2 MNXM1 + MNXM738702 + MNXM726234 + MNXM731937 => H2O + MNXM5 + MNXM740692 + MNXM13 + MNXM162426  (cytosol_1)
   Genes: b2426

4565. MNXR95560_c1
   MNXM162426 + MNXM91053 => MNXM740692 + MNXM90512  (cytosol_1)
   Genes: b3018

4566. MNXR95143_c1
   MNXM3 + MNXM1107900 + MNXM740692 => MNXM11 + MNXM728294 + MNXM89949  (cytosol_1)
   Genes: b1094 or (b1094 and b2836)

4567. MNXR190676_c1
   H2O + MNXM728294 => MNXM168 + MNXM1104056  (cytosol_1)
   Genes: b1982

4568. MNXR189826_c1
   MNXM3 + MNXM1104056 => MNXM1 + MNXM728294 + MNXM1104453  (cytosol_1)
   Genes: b1207

4569. MNXR145113_c1
   MNXM1104453 + MNXM733114 => MNXM11 + MNXM1101285  (cytosol_1)
   Genes: b0125 or b0238

4570. MNXR188143_c1
   H2O + MNXM1101285 => MNXM9 + MNXM1103400  (cytosol_1)
   Genes: b0675 or b2361 or b2744 or b3399

4571. MNXR188159_c1
   MNXM3 + MNXM1103400 => MNXM1 + MNXM40333 + MNXM1101285  (cytosol_1)
   Genes: b0477

4572. MNXR188121_c1
   MNXM1 + MNXM286 + MNXM1101285 => MNXM1103285 + MNXM735047  (cytosol_1)
   Genes: b3648

4573. MNXR146324_c1
   MNXM1103285 + MNXM741333 => H2O + MNXM436 + MNXM729075  (cytosol_1)
   Genes: b1654 or b2675 or (b0849 and b2676) or (b1064 and b2676) or (b1654 and b2675) or (b1654 and b2676) or (b2675 and b3610) or (b2676 and b3610) or (b0849 and b2675 and b2676) or (b1064 and b2675 and b2676) or (b1654 and b2675 and b2676) or (b2675 and b2676 and b3610)

4574. MNXR95613_c1
   MNXM1 + MNXM73 + MNXM436 => MNXM23 + MNXM344  (cytosol_1)
   Genes: b1676 or b1854

4575. MNXR103067_c1
   H2O + MNXM23 + MNXM232 => MNXM13 + MNXM26 + MNXM191  (cytosol_1)
   Genes: b0871

4576. MNXR153380_c1_r
   MNXM1 + MNXM1102167 + MNXM191 => MNXM1102072 + MNXM732601  (cytosol_1)
   Genes: b2232

4577. MNXR190830_c1
   2 MNXM1102072 + MNXM735625 => 2 MNXM1103313 + 2 MNXM13 + 2 MNXM738804 + MNXM351  (cytosol_1)
   Genes: b2955 or b3867

4578. MNXR152705_c1
   H2O + MNXM1103313 => MNXM168 + MNXM736136  (cytosol_1)
   Genes: b0159

4579. MNXR152705_c1_r
   MNXM168 + MNXM736136 => H2O + MNXM1103313  (cytosol_1)
   Genes: b0159

4580. MNXR118608_c1
   MNXM9 + MNXM1103313 => MNXM168 + MNXM5554  (cytosol_1)
   Genes: b2593

4581. MNXR173173_c1_r
   MNXM168 + MNXM3548 => H2O + MNXM1105760  (cytosol_1)
   Genes: b0030 or b0651 or b2162

4582. MNXR190591_c1
   H2O + MNXM1105760 => MNXM168 + MNXM1108051  (cytosol_1)
   Genes: b0030

4583. MNXR133777_c1
   MNXM9 + MNXM1105760 => MNXM168 + MNXM1103205  (cytosol_1)
   Genes: b4384

4584. MNXR146175_c1_r
   MNXM733114 + MNXM1103205 => MNXM9 + MNXM1103400  (cytosol_1)
   Genes: b2407 or b4384

4585. MNXR146175_c1
   MNXM9 + MNXM1103400 => MNXM733114 + MNXM1103205  (cytosol_1)
   Genes: b2407 or b4384

4586. MNXR132656_c1_r
   MNXM732487 + MNXM1103205 => MNXM9 + MNXM1103335  (cytosol_1)
   Genes: b2407 or b4384

4587. MNXR188267_c1
   MNXM3 + MNXM1103335 => MNXM1 + MNXM40333 + MNXM1101868  (cytosol_1)
   Genes: b0477

4588. MNXR188527_c1
   H2O + MNXM1101868 => MNXM9 + MNXM1103335  (cytosol_1)
   Genes: b2744 or b3399

4589. MNXR132656_c1
   MNXM9 + MNXM1103335 => MNXM732487 + MNXM1103205  (cytosol_1)
   Genes: b2407 or b4384

4590. MNXR133772_c1_r
   MNXM158 + MNXM1103205 => MNXM9 + MNXM1103104  (cytosol_1)
   Genes: b3831

4591. MNXR188988_c1
   MNXM1103553 + MNXM1103104 => MNXM1 + MNXM1103285 + MNXM1104823  (cytosol_1)
   Genes: b2066

4592. MNXR146323_c1
   MNXM1103285 + MNXM741334 => H2O + MNXM436 + MNXM729079  (cytosol_1)
   Genes: b2234 or b2675 and b2235 or b2676

4593. MNXR153326_c1_r
   MNXM40333 + MNXM436 => MNXM3 + MNXM736654  (cytosol_1)
   Genes: b3648

4594. MNXR94774_c1
   MNXM3 + MNXM108 + MNXM34740 => MNXM11 + MNXM728294 + MNXM734041  (cytosol_1)
   Genes: b2836

4595. MNXR188533_c1
   H2O + MNXM728294 => MNXM9 + MNXM1105760  (cytosol_1)
   Genes: b0675 or b2361 or b2744 or b3399

4596. MNXR173173_c1
   H2O + MNXM1105760 => MNXM168 + MNXM3548  (cytosol_1)
   Genes: b0030 or b0651 or b2162

4597. MNXR173225_c1_r
   MNXM733114 + MNXM3548 => H2O + MNXM1103400  (cytosol_1)
   Genes: b0030 or b0651 or b2162

4598. MNXR145108_c1
   H2O + MNXM1103400 => MNXM1108051 + MNXM733114  (cytosol_1)
   Genes: b0030 or b0651 or b2162

4599. MNXR145141_c1
   H2O + MNXM1 + MNXM733114 => MNXM729302 + MNXM174  (cytosol_1)
   Genes: b2883

4600. MNXR146739_c1
   H2O + MNXM8 + MNXM174 => MNXM1 + MNXM10 + MNXM1105965  (cytosol_1)
   Genes: b0286 or (b2866 and b2867 and b2868)

4601. MNXR106390_c1
   MNXM3 + MNXM10 => MNXM1 + MNXM738702 + MNXM40333  (cytosol_1)
   Genes: b2615

4602. MNXR157448_c1
   H2O + MNXM1 + MNXM730707 => MNXM146250  (cytosol_1)
   Genes: b0585

4603. MNXR157441_c1
   MNXM738702 + 2 MNXM146250 => 3 MNXM1 + MNXM5 + 2 MNXM145882 + 2 MNXM726711  (cytosol_1)
   Genes: b3070

4604. MNXR97376_c1
   H2O + MNXM145882 => MNXM1 + MNXM729151 + MNXM147716  (cytosol_1)

4605. MNXR97375_c1
   H2O + MNXM147716 => MNXM1 + 2 MNXM729151  (cytosol_1)

4606. MNXR99585_c1
   2 MNXM1 + MNXM732620 + 2 MNXM732007 => 2 H2O + 2 MNXM726712 + 2 MNXM147396  (cytosol_1)
   Genes: none (spontaneous)

4607. MNXR99587_c1
   MNXM726711 + MNXM147396 => MNXM732007  (cytosol_1)
   Genes: b4209

4608. MNXR99586_c1
   2 MNXM1 + 2 MNXM732007 + 2 MNXM1107902 => H2O + 2 MNXM726712 + 2 MNXM147396 + MNXM738430  (cytosol_1)
   Genes: none (spontaneous)

4609. MNXR157435_c1
   2 MNXM1107753 + MNXM726712 => MNXM1107801  (cytosol_1)
   Genes: none (spontaneous)

4610. MNXR157440_c1
   MNXM738702 + 2 MNXM1107801 => MNXM1 + MNXM5 + 4 MNXM1107753 + 2 MNXM726711  (cytosol_1)
   Genes: b3070

4611. MNXR154367_c1
   MNXM1107753 => H2O + MNXM1092518  (cytosol_1)
   Genes: b0118 or b0771 or b1276

4612. MNXR191427_c1
   H2O + MNXM1092518 => MNXM89661  (cytosol_1)
   Genes: b0118 or b0771 or b1276

4613. MNXR191121_c1
   MNXM5 + MNXM89661 => MNXM738702 + MNXM13 + MNXM20  (cytosol_1)
   Genes: b1136

4614. MNXR190634_c1
   MNXM8 + MNXM727276 + MNXM20 => MNXM10 + MNXM1104774 + MNXM13  (cytosol_1)
   Genes: b0116 or (b0116 and b0726 and b0727)

4615. MNXR99876_c1
   MNXM1 + MNXM10 + MNXM77 => MNXM8 + MNXM66  (cytosol_1)
   Genes: b3608

4616. MNXR99854_c1
   MNXM726234 + MNXM66 => MNXM740692 + MNXM1103432  (cytosol_1)
   Genes: b4041 or (b1094 and b4041)

4617. MNXR135724_c1
   MNXM1 + MNXM1103432 + MNXM726235 => MNXM90509 + MNXM740696  (cytosol_1)
   Genes: b3018

4618. MNXR152849_c1
   MNXM1104266 + MNXM740696 => MNXM727276 + MNXM727677  (cytosol_1)
   Genes: b0037 or b1091 or b1701 or b1805 or b2371 and b0586

4619. MNXR152615_c1
   MNXM727276 + MNXM725895 => MNXM740692 + MNXM4930  (cytosol_1)

4620. MNXR152615_c1_r
   MNXM740692 + MNXM4930 => MNXM727276 + MNXM725895  (cytosol_1)

4621. MNXR152639_c1
   MNXM725895 => H2O + MNXM728588  (cytosol_1)
   Genes: b0180 or b0954

4622. MNXR190103_c1
   MNXM727276 + MNXM1104695 => MNXM1104266 + MNXM1092836  (cytosol_1)
   Genes: b2342 or b3845

4623. MNXR192175_c1
   MNXM1 + MNXM1092836 + MNXM1105937 => MNXM1104631 + MNXM1105762  (cytosol_1)
   Genes: b0221

4624. MNXR146494_c1
   MNXM1105762 + MNXM232 => MNXM1 + MNXM191 + MNXM1105937  (cytosol_1)
   Genes: b0721 or b0722

4625. MNXR192649_c1
   H2O + MNXM1105937 => 2 MNXM1 + MNXM728294 + MNXM1105928  (cytosol_1)
   Genes: b2251 or b3248 or b3640

4626. MNXR192658_c1
   2 MNXM1 + MNXM10 + MNXM1105928 => MNXM8 + MNXM1107623  (cytosol_1)
   Genes: b1007 or b3844

4627. MNXR192422_c1
   MNXM735438 + MNXM1107623 + MNXM1485 => H2O + MNXM1 + MNXM1105927 + MNXM736417 + MNXM726339  (cytosol_1)
   Genes: b0935

4628. MNXR192654_c1
   MNXM1 + MNXM738702 + MNXM1105927 => MNXM5 + MNXM1107623  (cytosol_1)
   Genes: b0937 or b3844 or (b2763 and b2764)

4629. MNXR192424_c1
   MNXM735438 + MNXM1107623 + MNXM7343 => H2O + MNXM1 + MNXM75 + MNXM1105927 + MNXM726339  (cytosol_1)
   Genes: b0935

4630. MNXR99608_c1
   MNXM1 + MNXM738702 + MNXM1105927 => MNXM5 + MNXM162674  (cytosol_1)
   Genes: b0851

4631. MNXR99497_c1
   MNXM735438 + MNXM1485 + MNXM162674 => H2O + MNXM1 + MNXM1105927 + MNXM736417 + MNXM726339  (cytosol_1)

4632. MNXR153576_c1
   MNXM1 + MNXM738702 + MNXM727218 => MNXM5 + MNXM727502  (cytosol_1)
   Genes: b0684 or b2895 or (b0684 and b3924) or (b2895 and b3924)

4633. MNXR188456_c1
   MNXM5 + MNXM1102150 => MNXM738702 + MNXM511  (cytosol_1)
   Genes: b0529

4634. MNXR188454_c1
   H2O + MNXM511 => MNXM1 + MNXM1102376  (cytosol_1)
   Genes: b0529

4635. MNXR191095_c1
   H2O + MNXM1102376 => MNXM1 + MNXM1103936 + MNXM39  (cytosol_1)
   Genes: b1232

4636. MNXR144502_c1
   MNXM3 + MNXM741173 + MNXM1103936 => MNXM1 + MNXM9 + MNXM40333 + MNXM1103840  (cytosol_1)
   Genes: b2315

4637. MNXR153595_c1
   MNXM1 + MNXM1091982 => H2O + MNXM511  (cytosol_1)
   Genes: b2912

4638. MNXR188456_c1_r
   MNXM738702 + MNXM511 => MNXM5 + MNXM1102150  (cytosol_1)
   Genes: b0529

4639. MNXR188916_c1
   MNXM234 + MNXM1102150 => MNXM281 + MNXM257  (cytosol_1)
   Genes: b2827

4640. MNXR97804_c1
   MNXM3 + MNXM257 => MNXM40333 + MNXM152  (cytosol_1)
   Genes: b1098

4641. MNXR101937_c1
   MNXM3 + MNXM152 => MNXM40333 + MNXM394  (cytosol_1)
   Genes: b0474 or b2518

4642. MNXR97809_c1
   H2O + MNXM394 => MNXM1 + MNXM11 + MNXM257  (cytosol_1)
   Genes: b2251 or b2781 or b3248

4643. MNXR99896_c1
   MNXM1 + MNXM738702 + MNXM1280 => MNXM5 + MNXM9 + MNXM1093051  (cytosol_1)
   Genes: b0243

4644. MNXR103352_c1
   H2O + MNXM8 + MNXM1093051 => 2 MNXM1 + MNXM10 + MNXM741173  (cytosol_1)
   Genes: b1014 or b1415 or b1444 or b1525 or b2661 or b3588

4645. MNXR152952_c1
   2 MNXM1 + MNXM10 + MNXM144 => H2O + MNXM8 + MNXM736082  (cytosol_1)
   Genes: b0312 or b1300 or b1385 or b1415 or b1444 or b1525 or b2661 or b3588

4646. MNXR152952_c1_r
   H2O + MNXM8 + MNXM736082 => 2 MNXM1 + MNXM10 + MNXM144  (cytosol_1)
   Genes: b0312 or b1300 or b1385 or b1415 or b1444 or b1525 or b2661 or b3588

4647. MNXR102303_c1
   2 MNXM1 + MNXM10 + MNXM1105060 => MNXM114 + MNXM8  (cytosol_1)
   Genes: b0386

4648. MNXR103186_c1
   MNXM114 + MNXM735438 + MNXM20 => MNXM25 + MNXM13 + MNXM736064  (cytosol_1)
   Genes: b0804

4649. MNXR188882_c1
   MNXM727276 + MNXM25 + MNXM1103553 => MNXM9 + MNXM1104774 + MNXM1103285  (cytosol_1)
   Genes: b0728 and b0729

4650. MNXR146325_c1
   MNXM1103285 + MNXM741339 => H2O + MNXM436 + MNXM729081  (cytosol_1)
   Genes: b3610

4651. MNXR146325_c1_r
   H2O + MNXM436 + MNXM729081 => MNXM1103285 + MNXM741339  (cytosol_1)
   Genes: b3610

4652. MNXR190581_c1_r
   MNXM40333 + MNXM1103285 => MNXM728294 + MNXM1103553  (cytosol_1)
   Genes: b0474

4653. MNXR188173_c1
   MNXM3 + MNXM1103553 => MNXM1 + MNXM728294 + MNXM1561  (cytosol_1)
   Genes: b2784

4654. MNXR188101_c1
   H2O + MNXM1561 => MNXM11 + MNXM1103553  (cytosol_1)
   Genes: b3650

4655. MNXR188177_c1
   H2O + MNXM1 + MNXM1103553 => MNXM729302 + MNXM1102152  (cytosol_1)
   Genes: none (spontaneous)

4656. MNXR188541_c1
   H2O + MNXM1102152 => MNXM1 + MNXM11 + MNXM1104385  (cytosol_1)
   Genes: b2954

4657. MNXR188149_c1
   H2O + MNXM3 + MNXM37 + MNXM1104385 => 2 MNXM1 + MNXM11 + MNXM728294 + MNXM741173 + MNXM1101285  (cytosol_1)
   Genes: b2507

4658. MNXR152878_c1_r
   MNXM1 + MNXM1101285 + MNXM1104551 => MNXM729592 + MNXM1101279  (cytosol_1)
   Genes: b1992

4659. MNXR152878_c1
   MNXM729592 + MNXM1101279 => MNXM1 + MNXM1101285 + MNXM1104551  (cytosol_1)
   Genes: b1992

4660. MNXR152165_c1
   MNXM1 + MNXM1106065 + MNXM1101474 => MNXM11 + MNXM1104702  (cytosol_1)
   Genes: b1236 or (b1236 and b2042)

4661. MNXR172016_c1
   MNXM1105858 + MNXM1104702 => MNXM1 + MNXM1102128 + MNXM448  (cytosol_1)
   Genes: b1896

4662. MNXR188728_c1
   MNXM1 + MNXM73 + MNXM1102128 => MNXM23 + MNXM1101474  (cytosol_1)
   Genes: b1854

4663. MNXR188547_c1
   H2O + MNXM1101474 => MNXM1 + MNXM11 + MNXM1104823  (cytosol_1)
   Genes: b2781 or b3248

4664. MNXR145050_c1
   MNXM1 + MNXM3 + MNXM1106065 => MNXM11 + MNXM1105977  (cytosol_1)
   Genes: b3430

4665. MNXR152881_c1
   H2O + MNXM1105977 => 2 MNXM1 + MNXM728294 + MNXM1106065  (cytosol_1)

4666. MNXR192432_c1
   H2O + MNXM1106065 => MNXM9 + MNXM1137670  (cytosol_1)
   Genes: b2293 or b3697 or b3885

4667. MNXR191953_c1
   MNXM3 + MNXM1137670 => MNXM1 + MNXM40333 + MNXM1105858  (cytosol_1)
   Genes: b0676 or b1594 or b2388

4668. MNXR195425_c1
   H2O + MNXM1105858 => MNXM9 + MNXM1137670  (cytosol_1)
   Genes: b0822 or b2293 or b3826

4669. MNXR146753_c1
   MNXM1137670 => MNXM1105810  (cytosol_1)
   Genes: b3565

4670. MNXR145194_c1
   MNXM3 + MNXM1105810 => MNXM1 + MNXM40333 + MNXM1107898  (cytosol_1)
   Genes: b0394

4671. MNXR153472_c1
   MNXM1107898 => MNXM460 + MNXM739945  (cytosol_1)
   Genes: b0825 or b3946

4672. MNXR97361_c1
   MNXM3 + MNXM460 => MNXM1 + MNXM40333 + MNXM77  (cytosol_1)
   Genes: b4295

4673. MNXR95942_c1
   MNXM1 + MNXM741173 => MNXM13 + MNXM192  (cytosol_1)
   Genes: b1493 or b3517

4674. MNXR95134_c1
   MNXM192 + MNXM26 => H2O + MNXM2083  (cytosol_1)
   Genes: b1397 or b2224 or b2844 or b3845 and b2538

4675. MNXR95134_c1_r
   H2O + MNXM2083 => MNXM192 + MNXM26  (cytosol_1)
   Genes: b1397 or b2224 or b2844 or b3845 and b2538

4676. MNXR95133_c1_r
   MNXM192 + MNXM1107769 => H2O + MNXM56612  (cytosol_1)
   Genes: b0237

4677. MNXR95133_c1
   H2O + MNXM56612 => MNXM192 + MNXM1107769  (cytosol_1)
   Genes: b0237

4678. BIOMASS_Reaction_1
   48.6015 H2O + 0.000447 MNXM5 + 0.221055 MNXM114 + 54.1248 MNXM3 + 0.001831 MNXM8 + 0.000576 MNXM727276 + 0.26316 MNXM741173 + 0.612638 MNXM29 + 0.000223 MNXM256 + 0.000223 MNXM1105936 + 0.000223 MNXM270 + 0.26316 MNXM37 + 0.215096 MNXM1103553 + 0.000223 MNXM1102072 + 0.241055 MNXM1108206 + 0.513689 MNXM1105732 + 0.000223 MNXM1102376 + 0.000223 MNXM1103936 + 0.000223 MNXM161 + 0.0001 MNXM223 + 0.09158 MNXM738068 + 0.295792 MNXM739527 + 0.241055 MNXM1107821 + 0.153686 MNXM738804 + 0.195193 MNXM95 + 0.004338 MNXM58 + 0.0001 MNXM90960 + 0.144104 MNXM1101474 + 0.133508 MNXM1103718 + 0.343161 MNXM1106164 + 0.026166 MNXM286 + 0.027017 MNXM360 + 0.215792 MNXM737787 + 0.007808 MNXM726712 + 0.006715 MNXM726711 + 0.000223 MNXM1102150 + 0.094738 MNXM1107769 + 0.290529 MNXM728337 + 0.000691 MNXM2255 + 0.026166 MNXM394 + 0.027017 MNXM344 + 0.185265 MNXM741664 + 0.137896 MNXM76 + 0.253687 MNXM142 + 0.056843 MNXM741553 + 0.1 MNXM739668 + 0.423162 MNXM199 + 0.000341 MNXM729215 + 0.450531 MNXM1106761 + 0.005205 MNXM735978 + 0.005205 MNXM128 + 0.000709 MNXM731166 + 0.008675 MNXM653 => 53.95 MNXM1 + 0.773903 MNXM11 + 53.9457 MNXM9 + 53.95 MNXM40333 + BIOMASS  (cytosol_1)

4679. MNXR100291_c1
   MNXM1 + MNXM738702 + MNXM20 + MNXM37 => MNXM5 + 2 MNXM741173  (cytosol_1)
   Genes: b2468 or b2878 or b2887 or (b3212 and b3213)

4680. MNXR145845_c1
   2 H2O + MNXM5 + MNXM733467 => 2 MNXM1 + MNXM738702 + MNXM735198  (cytosol_1)
   Genes: b1387

4681. MNXR192594_c1
   MNXM1 + MNXM1105936 + MNXM1104451 => MNXM13 + MNXM1104270 + MNXM1105762  (cytosol_1)

4682. MNXR147976_c1_r
   H2O + MNXM1104270 => MNXM162788  (cytosol_1)
   Genes: b1393

4683. MNXR147976_c1
   MNXM162788 => H2O + MNXM1104270  (cytosol_1)
   Genes: b1393

4684. MNXR108069_c1_r
   MNXM162788 => MNXM1105912  (cytosol_1)
   Genes: b2341 or b3846

4685. MNXR189650_c1
   MNXM8 + MNXM1105912 => MNXM1 + MNXM10 + MNXM1103802  (cytosol_1)
   Genes: b2341 or b3846

4686. MNXR100682_c1
   MNXM1 + MNXM10 + MNXM475 => MNXM8 + MNXM732052  (cytosol_1)
   Genes: b0509 or b3125

4687. MNXR100329_c1
   MNXM3 + MNXM732052 => MNXM1 + MNXM40333 + MNXM275  (cytosol_1)
   Genes: b3124

4688. MNXR145076_c1
   MNXM1 + MNXM738702 + MNXM731032 => MNXM5 + MNXM1453 + MNXM90886  (cytosol_1)
   Genes: b1210

4689. MNXR99850_c1
   MNXM1453 => MNXM405  (cytosol_1)
   Genes: b0154

4690. MNXR103095_c1
   2 MNXM405 => 2 H2O + MNXM1 + MNXM554  (cytosol_1)
   Genes: b0369

4691. MNXR100332_c1
   MNXM1 + MNXM738702 + MNXM69 => MNXM5 + MNXM222  (cytosol_1)
   Genes: b1033 or b3553

4692. MNXR100339_c1
   MNXM232 + MNXM222 => MNXM191 + MNXM69  (cytosol_1)
   Genes: b2979 and b4467 and b4468

4693. MNXR188337_c1
   H2O + MNXM1104266 + MNXM69 => MNXM1 + MNXM727276 + MNXM1107192  (cytosol_1)
   Genes: b2976 or b4014

4694. MNXR192646_c1
   MNXM1105936 + MNXM1107192 => MNXM1105762 + MNXM46  (cytosol_1)
   Genes: b2210

4695. MNXR152808_c1_r
   MNXM1105762 + MNXM1106007 => MNXM1093479 + MNXM1105936  (cytosol_1)
   Genes: b0221

4696. MNXR190994_c1
   H2O + MNXM1093479 => MNXM1 + MNXM727276 + MNXM750  (cytosol_1)
   Genes: b0452

4697. MNXR100336_c1
   MNXM1 + MNXM738702 + MNXM392 => MNXM5 + MNXM732052  (cytosol_1)
   Genes: b1033 or b3553

4698. MNXR149699_c1
   MNXM5 + MNXM736788 => MNXM1 + MNXM738702 + MNXM736874  (cytosol_1)
   Genes: b1692

4699. MNXR100754_c1
   2 MNXM1 + MNXM509 + MNXM1108018 => MNXM223  (cytosol_1)
   Genes: b2730

4700. MNXR191180_c1
   2 MNXM735438 + MNXM223 => 2 MNXM1 + MNXM509 + 2 MNXM1107906  (cytosol_1)
   Genes: b3029

4701. MNXR100802_c1
   MNXM1 + MNXM738702 + MNXM963 => MNXM5 + MNXM1565  (cytosol_1)
   Genes: b4267

4702. MNXR104541_c1
   H2O + MNXM5 + MNXM172 => 2 MNXM1 + MNXM738702 + MNXM25  (cytosol_1)
   Genes: b1525 or b2661

4703. MNXR145290_c1
   MNXM1 + MNXM1455 => H2O + MNXM13 + MNXM730763  (cytosol_1)
   Genes: b1262

4704. MNXR146413_c1
   MNXM737787 + MNXM730763 => H2O + MNXM739945 + MNXM741553  (cytosol_1)
   Genes: b1261 or (b1260 and b1261)

4705. MNXR157518_c1
   H2O + MNXM739945 => MNXM9 + MNXM435  (cytosol_1)
   Genes: b1727

4706. MNXR146589_c1
   MNXM3 + MNXM435 => MNXM1 + MNXM40333 + MNXM739946  (cytosol_1)

4707. MNXR188257_c1
   MNXM1 + MNXM738702 + MNXM1102163 => MNXM5 + MNXM1105941  (cytosol_1)

4708. MNXR192546_c1
   MNXM735438 + MNXM1105941 => H2O + MNXM1 + MNXM1105765  (cytosol_1)
   Genes: b3488

4709. MNXR188185_c1
   MNXM1105765 => MNXM731183  (cytosol_1)
   Genes: b3092

4710. MNXR188185_c1_r
   MNXM731183 => MNXM1105765  (cytosol_1)
   Genes: b3092

4711. MNXR192546_c1_r
   H2O + MNXM1 + MNXM1105765 => MNXM735438 + MNXM1105941  (cytosol_1)
   Genes: b3488

4712. MNXR189676_c1
   MNXM8 + MNXM1105941 => MNXM1 + MNXM10 + MNXM1102163  (cytosol_1)
   Genes: b1315

4713. MNXR100735_c1
   MNXM1 + MNXM10 + MNXM361 => MNXM8 + MNXM353  (cytosol_1)
   Genes: b0002 or b3940

4714. MNXR100737_c1
   MNXM3 + MNXM353 => MNXM1 + MNXM40333 + MNXM1334  (cytosol_1)
   Genes: b0003

4715. MNXR104846_c1
   H2O + MNXM1334 => MNXM9 + MNXM142  (cytosol_1)
   Genes: b0004

4716. MNXR103402_c1
   MNXM8 + MNXM142 => MNXM1 + MNXM10 + MNXM114087  (cytosol_1)
   Genes: b1776 or b3616 or b3589

4717. MNXR152292_c1
   MNXM1 + MNXM10 + MNXM730235 => MNXM8 + MNXM1106144  (cytosol_1)
   Genes: b0578

4718. MNXR152292_c1_r
   MNXM8 + MNXM1106144 => MNXM1 + MNXM10 + MNXM730235  (cytosol_1)
   Genes: b0578

4719. MNXR107282_c1
   MNXM10 + MNXM1218 => MNXM8 + MNXM734080  (cytosol_1)
   Genes: b3553

4720. MNXR97898_c1
   MNXM734080 => H2O + MNXM649  (cytosol_1)
   Genes: b1851

4721. MNXR153443_c1
   MNXM649 => MNXM23 + MNXM739945  (cytosol_1)
   Genes: b1850

4722. MNXR103140_c1
   H2O + MNXM3 + MNXM23 => 2 MNXM1 + MNXM728294 + MNXM9 + MNXM73  (cytosol_1)
   Genes: b1702

4723. MNXR145320_c1
   MNXM1 + MNXM738702 + MNXM726902 => MNXM5 + MNXM1202  (cytosol_1)
   Genes: b3774

4724. MNXR190908_c1
   MNXM1202 => H2O + MNXM1103447  (cytosol_1)
   Genes: b3771

4725. MNXR188589_c1
   MNXM8 + MNXM727276 + MNXM1103447 => MNXM10 + MNXM13 + MNXM1105985  (cytosol_1)
   Genes: b0116 and b0727

4726. MNXR95727_c1
   MNXM821 + MNXM1 + MNXM10 => MNXM8 + MNXM6396  (cytosol_1)
   Genes: b1241 or b1478 or b2453 or b2799 or b3589

4727. MNXR95727_c1_r
   MNXM8 + MNXM6396 => MNXM821 + MNXM1 + MNXM10  (cytosol_1)
   Genes: b1241 or b1478 or b2453 or b2799 or b3589

4728. MNXR134338_c1
   MNXM1 + MNXM10 + MNXM735438 + MNXM2408 => MNXM8 + MNXM13497  (cytosol_1)
   Genes: b2538

4729. MNXR95725_c1
   MNXM8 + MNXM1108092 => MNXM1 + MNXM10 + MNXM75  (cytosol_1)
   Genes: b0356 or b1241 or b1478 or b2453

4730. MNXR107858_c1
   MNXM1 + MNXM10 + MNXM735438 + MNXM2408 => MNXM8 + MNXM1690  (cytosol_1)
   Genes: b2538

4731. MNXR95732_c1
   H2O + MNXM8 + MNXM736417 => 2 MNXM1 + MNXM10 + MNXM39  (cytosol_1)
   Genes: b0608

4732. MNXR107871_c1
   MNXM1 + MNXM10 + MNXM1103496 => MNXM8 + MNXM716  (cytosol_1)
   Genes: b0312 or b1300 or b1385 or b1415 or b1444 or b1525 or b2661 or b3588

4733. MNXR152946_c1
   H2O + MNXM8 + MNXM473 => 2 MNXM1 + MNXM10 + MNXM737265  (cytosol_1)
   Genes: b1385

4734. MNXR152340_c1
   MNXM1 + MNXM10 + MNXM731472 => MNXM8 + MNXM1107410  (cytosol_1)
   Genes: b3972

4735. MNXR140928_c1
   MNXM3 + MNXM1107671 + MNXM1107410 => MNXM1 + MNXM9 + MNXM40333 + MNXM1446  (cytosol_1)
   Genes: b4233

4736. MNXR146695_c1
   MNXM3 + MNXM1104679 + MNXM1446 => MNXM1 + MNXM9 + MNXM40333 + MNXM732166  (cytosol_1)
   Genes: b0086

4737. MNXR100935_c1
   MNXM1 + MNXM1170 => MNXM13 + MNXM1238  (cytosol_1)
   Genes: b3581 or b4196

4738. MNXR105224_c1
   MNXM1238 => MNXM901  (cytosol_1)
   Genes: b3582 or b4197

4739. MNXR103434_c1
   MNXM901 => MNXM186  (cytosol_1)
   Genes: b0061 or b3583 or b4198

4740. MNXR146555_c1
   MNXM258 + MNXM186 => MNXM1107898 + MNXM739945  (cytosol_1)
   Genes: b2465 or b2935

4741. MNXR99077_c1
   H2O + MNXM1107898 => MNXM9 + MNXM1105810  (cytosol_1)
   Genes: b0822 or b2293 or b2690 or b3697 or b3826

4742. MNXR146753_c1_r
   MNXM1105810 => MNXM1137670  (cytosol_1)
   Genes: b3565

4743. MNXR146755_c1
   MNXM1137670 => MNXM729613  (cytosol_1)
   Genes: b3565

4744. MNXR106668_c1
   MNXM3 + MNXM729613 => MNXM1 + MNXM40333 + MNXM1107898  (cytosol_1)
   Genes: b0394

4745. MNXR144996_c1
   MNXM37 + MNXM1107898 => MNXM741173 + MNXM1104065  (cytosol_1)
   Genes: b3729

4746. MNXR115917_c1
   H2O + MNXM1104065 => MNXM729302 + MNXM1107898  (cytosol_1)
   Genes: b0678 or b3718

4747. MNXR145952_c1
   MNXM3 + MNXM1107898 => MNXM1 + MNXM40333 + MNXM1106095  (cytosol_1)
   Genes: b1723 or b3916

4748. MNXR147046_c1
   H2O + MNXM1106095 => MNXM9 + MNXM1107898  (cytosol_1)
   Genes: b2930 or b3697 or b3925 or b4232

4749. MNXR173114_c1
   MNXM1107898 + MNXM1103718 => MNXM1 + MNXM1102191 + MNXM1106095  (cytosol_1)
   Genes: b3916

4750. MNXR188730_c1
   MNXM1 + MNXM73 + MNXM1102191 => MNXM23 + MNXM1103718  (cytosol_1)
   Genes: b1854

4751. MNXR188696_c1
   MNXM738068 + MNXM1103718 + MNXM735771 => MNXM1 + MNXM11 + MNXM1103302 + MNXM730898  (cytosol_1)
   Genes: b3639

4752. MNXR147433_c1_r
   MNXM1103302 + MNXM740943 => MNXM66 + MNXM732256  (cytosol_1)
   Genes: b1912

4753. MNXR99856_c1
   MNXM162426 + MNXM66 => MNXM740692 + MNXM91053  (cytosol_1)
   Genes: b4041 or (b1094 and b4041)

4754. MNXR95146_c1
   MNXM3 + MNXM402 + MNXM740692 => MNXM11 + MNXM728294 + MNXM726234  (cytosol_1)
   Genes: b1094 or (b1094 and b2836)

4755. MNXR99087_c1
   H2O + MNXM726234 => MNXM1 + MNXM402 + MNXM740692  (cytosol_1)
   Genes: b0404

4756. MNXR116013_c1
   MNXM1 + MNXM738702 + MNXM732880 => MNXM5 + MNXM1255  (cytosol_1)
   Genes: b0325

4757. MNXR101798_c1
   H2O + MNXM5 => MNXM8 + MNXM9  (cytosol_1)
   Genes: b0980 or b1002 or b1766 or b2744 or b4055

4758. MNXR95749_c1
   H2O + MNXM8 + MNXM75 => 2 MNXM1 + MNXM10 + MNXM26  (cytosol_1)
   Genes: b1300

4759. MNXR134417_c1
   MNXM1 + MNXM10 + MNXM1137652 => H2O + MNXM8 + MNXM480  (cytosol_1)
   Genes: b0031

4760. MNXR95752_c1
   H2O + MNXM8 + MNXM2212 => 2 MNXM1 + MNXM10 + MNXM29  (cytosol_1)

4761. MNXR108964_c1
   MNXM1 + MNXM10 + MNXM1619 => MNXM8 + MNXM733372  (cytosol_1)
   Genes: b1449

4762. MNXR96237_c1
   H2O + MNXM8 + MNXM457 => 2 MNXM1 + MNXM10 + MNXM289  (cytosol_1)
   Genes: b0312

4763. MNXR108992_c1
   MNXM1 + MNXM10 + MNXM739139 => MNXM8 + MNXM2082  (cytosol_1)
   Genes: b3039

4764. MNXR108993_c1
   MNXM5 + MNXM2082 => MNXM1 + MNXM738702 + MNXM739139  (cytosol_1)
   Genes: b3039

4765. MNXR145437_c1
   MNXM1 + MNXM3 + MNXM729132 => MNXM11 + MNXM732890  (cytosol_1)
   Genes: b4386

4766. MNXR101080_c1
   MNXM732890 => MNXM728294 + MNXM147499  (cytosol_1)
   Genes: b4386

4767. MNXR190279_c1
   H2O + MNXM1 + MNXM728294 => MNXM729302 + MNXM1101868  (cytosol_1)
   Genes: b1623

4768. MNXR100252_c1
   MNXM3 + MNXM729302 + MNXM88512 => MNXM1 + MNXM9 + MNXM40333 + MNXM88510  (cytosol_1)
   Genes: b3870

4769. MNXR101425_c1
   H2O + MNXM1 + MNXM3509 => MNXM729302 + MNXM386  (cytosol_1)
   Genes: b2559

4770. MNXR146568_c1_r
   MNXM1108138 + MNXM386 => MNXM9 + MNXM420  (cytosol_1)
   Genes: b4382

4771. MNXR104885_c1
   MNXM3 + MNXM420 => MNXM1 + MNXM40333 + MNXM257  (cytosol_1)
   Genes: b1238

4772. MNXR191992_c1
   MNXM1 + MNXM1107904 => MNXM13 + MNXM1106156  (cytosol_1)
   Genes: b2919

4773. MNXR191988_c1
   H2O + MNXM1106156 + MNXM46 => MNXM1 + MNXM727276 + MNXM1108543  (cytosol_1)
   Genes: b0333

4774. MNXR191986_c1
   MNXM1108543 => H2O + MNXM1792  (cytosol_1)
   Genes: b0334

4775. MNXR145622_c1
   H2O + MNXM1792 => MNXM1104204  (cytosol_1)
   Genes: b0118

4776. MNXR145548_c1
   MNXM1104204 => MNXM23 + MNXM25  (cytosol_1)
   Genes: b0331

4777. MNXR102428_c1
   MNXM1 + MNXM23 + MNXM256 => MNXM13 + MNXM1705  (cytosol_1)
   Genes: b0077 or b0507 or b3671 and b0078 and b0114

4778. MNXR151559_c1
   MNXM159 + MNXM1705 => MNXM726902 + MNXM256  (cytosol_1)
   Genes: b0077 or b0507 or b3671 and b0078

4779. MNXR104756_c1
   H2O + MNXM256 => MNXM1 + MNXM9 + MNXM662  (cytosol_1)
   Genes: b1134

4780. MNXR101891_c1
   MNXM1 + MNXM738702 + MNXM232 => MNXM5 + MNXM191  (cytosol_1)
   Genes: b3028 or b4051

4781. MNXR106403_c1
   MNXM5 + MNXM39 => MNXM738702 + MNXM13  (cytosol_1)
   Genes: b4079

4782. MNXR157449_c1
   MNXM738702 + 2 MNXM730707 => MNXM1 + MNXM5 + 2 MNXM883 + 2 MNXM726711  (cytosol_1)
   Genes: b3070

4783. MNXR101892_c1
   MNXM1 + MNXM738702 + MNXM509 => MNXM5 + MNXM223  (cytosol_1)
   Genes: b2878 or b3028

4784. MNXR104323_c1
   MNXM223 + MNXM2282 => H2O + MNXM1157 + MNXM509  (cytosol_1)
   Genes: b2881 or (b1589 and b1590) or (b1587 and b1588 and b1590) or (b1587 and b1588 and b1589 and b1590)

4785. MNXR134373_c1_r
   2 MNXM1 + 4 MNXM738702 + MNXM1157 => 3 H2O + 4 MNXM5 + MNXM741486  (cytosol_1)
   Genes: b2763 and b2764

4786. MNXR106432_c1
   MNXM5 + MNXM23 + MNXM727276 => MNXM738702 + MNXM1104266 + MNXM13  (cytosol_1)
   Genes: b1378

4787. MNXR188714_c1
   MNXM9 + MNXM1104266 => MNXM727276 + MNXM280  (cytosol_1)
   Genes: b2297 or b2458

4788. MNXR95269_c1_r
   MNXM40333 + MNXM280 => MNXM3 + MNXM26  (cytosol_1)
   Genes: b1849 or b2296 or b3115

4789. MNXR106436_c1
   MNXM3 + MNXM727276 + MNXM26 => MNXM9 + MNXM1104266 + MNXM40333  (cytosol_1)
   Genes: b2584

4790. MNXR188826_c1
   MNXM1104266 + MNXM737787 => MNXM727276 + MNXM418  (cytosol_1)
   Genes: b3607

4791. MNXR152864_c1
   MNXM1094289 + MNXM418 => MNXM26 + MNXM732925  (cytosol_1)
   Genes: b2421

4792. MNXR189032_c1
   MNXM3 + MNXM26 => MNXM11 + MNXM1103443  (cytosol_1)
   Genes: b0335 or b4069

4793. MNXR189030_c1
   MNXM727276 + MNXM1103443 => MNXM1 + MNXM728294 + MNXM1104266  (cytosol_1)
   Genes: b0335 or b4069

4794. MNXR188722_c1
   MNXM1104266 + MNXM118 => MNXM1 + MNXM727276 + MNXM1153  (cytosol_1)
   Genes: b1584

4795. MNXR95900_c1
   H2O + MNXM735438 + MNXM1153 => MNXM729302 + MNXM732620 + MNXM1527  (cytosol_1)
   Genes: b1386 or b2036

4796. MNXR101805_c1
   H2O + MNXM8 + MNXM1527 => 2 MNXM1 + MNXM10 + MNXM2083  (cytosol_1)
   Genes: b0312 or b1300 or b1385 or b1415 or b1444 or b2661 or b3588

4797. MNXR95015_c1
   2 MNXM1 + MNXM10 + MNXM733010 => H2O + MNXM8 + MNXM2687  (cytosol_1)
   Genes: b1014 or b1415 or b1444 or b1525 or b2661 or b3588

4798. MNXR95015_c1_r
   H2O + MNXM8 + MNXM2687 => 2 MNXM1 + MNXM10 + MNXM733010  (cytosol_1)
   Genes: b1014 or b1415 or b1444 or b1525 or b2661 or b3588

4799. MNXR109547_c1
   2 MNXM1 + MNXM10 + MNXM114185 => MNXM8 + MNXM722  (cytosol_1)
   Genes: b1004

4800. MNXR96327_c1
   MNXM8 + MNXM2757 => MNXM1 + MNXM10 + MNXM664  (cytosol_1)
   Genes: b1776

4801. MNXR134554_c1
   MNXM1 + MNXM10 + MNXM735438 + MNXM4946 => 2 H2O + MNXM8 + MNXM1719  (cytosol_1)
   Genes: b2538

4802. MNXR109575_c1
   MNXM735438 + 2 MNXM1719 => 2 MNXM9838  (cytosol_1)
   Genes: b2538

4803. MNXR96697_c1
   MNXM8 + MNXM90 => MNXM1 + MNXM10 + MNXM457  (cytosol_1)
   Genes: b0311 or b1241 or b3589

4804. MNXR146115_c1
   MNXM1 + MNXM10 + MNXM735438 + MNXM1403 => MNXM8 + MNXM730695  (cytosol_1)
   Genes: b2538 and b2539 and b2540

4805. MNXR149686_c1
   MNXM8 + MNXM730695 => MNXM1 + MNXM10 + MNXM826  (cytosol_1)
   Genes: b2541

4806. MNXR151206_c1
   MNXM1 + MNXM10 + MNXM735438 + MNXM736095 => MNXM8 + MNXM730955  (cytosol_1)
   Genes: b2538 and b2539 and b2540

4807. MNXR151203_c1
   MNXM8 + MNXM730955 => MNXM1 + MNXM10 + MNXM726801  (cytosol_1)
   Genes: b2541

4808. MNXR152644_c1
   MNXM1 + MNXM10 + MNXM1107995 + MNXM735438 => H2O + MNXM8 + MNXM726801  (cytosol_1)
   Genes: b0347

4809. MNXR151209_c1
   MNXM735438 + MNXM726801 => MNXM1 + MNXM726884  (cytosol_1)
   Genes: b0348

4810. MNXR101893_c1
   MNXM1 + MNXM738702 + MNXM2178 => MNXM5 + MNXM558  (cytosol_1)
   Genes: b3028

4811. MNXR146562_c1
   MNXM1 + MNXM558 + MNXM736072 => H2O + MNXM2178 + MNXM1094294  (cytosol_1)
   Genes: b0894 or b0896 or b1589 and b0895

4812. MNXR146558_c1_r
   H2O + MNXM509 + MNXM1094294 => MNXM1 + MNXM223 + MNXM736072  (cytosol_1)
   Genes: b1873 or b0997 or b0996 or b1872

4813. MNXR95841_c1
   MNXM1 + MNXM3 + MNXM355 => MNXM11 + MNXM8  (cytosol_1)
   Genes: b0639 or b4390

4814. MNXR152685_c1
   H2O + MNXM8 + MNXM730492 => 2 MNXM1 + MNXM10 + MNXM727086  (cytosol_1)

4815. MNXR110634_c1
   MNXM1 + MNXM10 + MNXM735438 + MNXM6617 => MNXM8 + MNXM7181  (cytosol_1)
   Genes: b2538

4816. MNXR155356_c1
   MNXM8 + MNXM1105737 => MNXM1 + MNXM10 + MNXM1092867  (cytosol_1)

4817. MNXR160151_c1
   MNXM1104774 + MNXM1092867 => MNXM25 + MNXM1092868  (cytosol_1)

4818. MNXR157846_c1
   MNXM727276 + MNXM1092868 => MNXM1104266 + MNXM1093064  (cytosol_1)

4819. MNXR157847_c1
   H2O + MNXM1093064 => MNXM1 + MNXM727276 + MNXM289  (cytosol_1)

4820. MNXR188515_c1
   2 MNXM1 + MNXM1104453 + MNXM555 => MNXM11 + MNXM13 + MNXM1108016  (cytosol_1)
   Genes: b0109

4821. MNXR188523_c1
   H2O + MNXM1108016 => MNXM9 + MNXM1102169  (cytosol_1)
   Genes: b0480 or b2744

4822. MNXR188521_c1
   MNXM9 + MNXM1102169 => MNXM1 + MNXM274 + MNXM1103205  (cytosol_1)
   Genes: b2407 or b2593

4823. MNXR188732_c1_r
   MNXM761 + MNXM1103205 => MNXM9 + MNXM1104207  (cytosol_1)
   Genes: b3831

4824. MNXR190860_c1
   MNXM3 + MNXM1104207 => MNXM1 + MNXM40333 + MNXM1103302  (cytosol_1)
   Genes: b2066

4825. MNXR136190_c1_r
   MNXM1 + MNXM1103302 + MNXM91692 => MNXM737787 + MNXM732256  (cytosol_1)
   Genes: b2585

4826. MNXR147430_c1
   MNXM737787 + MNXM732256 => 2 MNXM1 + MNXM1103302 + MNXM1108037  (cytosol_1)
   Genes: b2585

4827. MNXR136255_c1_r
   MNXM1103302 + MNXM11392 => MNXM66 + MNXM8379  (cytosol_1)
   Genes: b1912

4828. MNXR99859_c1
   MNXM89949 + MNXM66 => MNXM740692 + MNXM91047  (cytosol_1)
   Genes: b4041 or (b1094 and b4041)

4829. MNXR95148_c1
   MNXM3 + MNXM740692 + MNXM750 => MNXM11 + MNXM728294 + MNXM90185  (cytosol_1)
   Genes: b1094 or (b1094 and b2836)

4830. MNXR190613_c1_r
   MNXM728294 + MNXM737340 => MNXM1103622  (cytosol_1)
   Genes: b1131

4831. MNXR190613_c1
   MNXM1103622 => MNXM728294 + MNXM737340  (cytosol_1)
   Genes: b1131

4832. MNXR96093_c1
   MNXM737340 + MNXM1108206 => MNXM1 + MNXM25 + MNXM599  (cytosol_1)
   Genes: b2574

4833. MNXR102097_c1
   MNXM1 + MNXM46 => MNXM23 + MNXM13  (cytosol_1)
   Genes: b1850

4834. MNXR103107_c1
   MNXM3 + MNXM23 + MNXM9 => 2 MNXM1 + MNXM11 + MNXM728294 + MNXM73  (cytosol_1)

4835. MNXR102180_c1
   MNXM1 + MNXM1602 => MNXM13 + MNXM404  (cytosol_1)
   Genes: b0073 (can also be spontaneous)

4836. MNXR188585_c1
   MNXM8 + MNXM727276 + MNXM404 => MNXM10 + MNXM13 + MNXM1104535  (cytosol_1)
   Genes: b0116 and b0727

4837. MNXR110655_c1
   MNXM1 + MNXM10 + MNXM735438 + MNXM4910 => MNXM8 + MNXM7178  (cytosol_1)
   Genes: b2538

4838. MNXR192410_c1
   MNXM8 + MNXM1107702 => MNXM1 + MNXM10 + MNXM455  (cytosol_1)
   Genes: b0596 or b2137

4839. MNXR110662_c1
   MNXM1 + MNXM10 + MNXM735438 + MNXM5477 => MNXM8 + MNXM7179  (cytosol_1)
   Genes: b2538

4840. MNXR155846_c1
   H2O + MNXM8 + MNXM464 => MNXM1 + MNXM10 + MNXM736417 + MNXM300  (cytosol_1)
   Genes: b0872 and b1802

4841. MNXR100555_c1
   MNXM1 + MNXM10 + MNXM1105939 => MNXM8 + MNXM1104364  (cytosol_1)
   Genes: b1395 and b2341 or b3846

4842. MNXR97357_c1_r
   MNXM1104364 => H2O + MNXM739676  (cytosol_1)
   Genes: b1393 or b2341 or b3846

4843. MNXR97357_c1
   H2O + MNXM739676 => MNXM1104364  (cytosol_1)
   Genes: b1393 or b2341 or b3846

4844. MNXR152451_c1_r
   MNXM1 + MNXM1104364 => H2O + MNXM1108440  (cytosol_1)
   Genes: b1393 or b1394 and b2341 or b3846

4845. MNXR152451_c1
   H2O + MNXM1108440 => MNXM1 + MNXM1104364  (cytosol_1)
   Genes: b1393 or b1394 and b2341 or b3846

4846. MNXR188594_c1
   MNXM1 + MNXM1103557 => MNXM13 + MNXM1104823  (cytosol_1)
   Genes: b1281

4847. MNXR142617_c1
   MNXM1 + MNXM730308 => MNXM146251 + MNXM13  (cytosol_1)

4848. MNXR137939_c1
   H2O + MNXM146251 => MNXM730267  (cytosol_1)

4849. MNXR151677_c1
   MNXM730267 => MNXM23 + MNXM172  (cytosol_1)
   Genes: b2245

4850. MNXR145015_c1
   MNXM1 + MNXM738702 + MNXM172 => MNXM5 + MNXM728793  (cytosol_1)
   Genes: b0312 or b1300 or b1385 or b1415 or b1444 or b1525 or b2661

4851. MNXR106443_c1
   H2O + MNXM5 + MNXM770 => 2 MNXM1 + MNXM738702 + MNXM20  (cytosol_1)
   Genes: b0312 or b1300 or b1385 or b1415 or b1444 or b1525 or b2661 or b3588

4852. MNXR102201_c1
   MNXM1 + MNXM2195 => MNXM13 + MNXM1886  (cytosol_1)
   Genes: b2311 or b3843 or (b2311 and b3843)

4853. MNXR102203_c1
   0.5 MNXM735438 + MNXM1886 => MNXM1635  (cytosol_1)
   Genes: b3835

4854. MNXR188581_c1
   MNXM1102072 + MNXM1635 => MNXM1 + MNXM1102167 + MNXM1707  (cytosol_1)
   Genes: b2232

4855. MNXR106626_c1_r
   MNXM1102167 + MNXM726753 => MNXM1102072 + MNXM738804  (cytosol_1)
   Genes: b0967

4856. MNXR190872_c1
   MNXM1102072 + MNXM761 => MNXM1 + MNXM1102167 + MNXM3509  (cytosol_1)

4857. MNXR148029_c1_r
   MNXM1 + MNXM1102167 + MNXM726720 => MNXM1102072 + MNXM731095  (cytosol_1)
   Genes: b0967

4858. MNXR188219_c1
   MNXM1102072 + MNXM123 => MNXM1 + MNXM1102167 + MNXM738804  (cytosol_1)
   Genes: b0082 or b0261

4859. MNXR146715_c1_r
   MNXM1 + 2 MNXM1102167 + MNXM739345 => 2 MNXM1102072 + MNXM414  (cytosol_1)
   Genes: b3368

4860. MNXR189904_c1
   2 MNXM1102072 + MNXM414 => MNXM1 + 2 MNXM1102167 + MNXM739346  (cytosol_1)
   Genes: b3368 or b3803

4861. MNXR190436_c1_r
   MNXM1 + MNXM1102167 + MNXM3166 => MNXM1102072 + MNXM2783  (cytosol_1)
   Genes: b2232

4862. MNXR190555_c1
   MNXM1102072 => MNXM1 + MNXM1101977 + MNXM1128  (cytosol_1)
   Genes: b2290

4863. MNXR190555_c1_r
   MNXM1 + MNXM1101977 + MNXM1128 => MNXM1102072  (cytosol_1)
   Genes: b2290

4864. MNXR106626_c1
   MNXM1102072 + MNXM738804 => MNXM1102167 + MNXM726753  (cytosol_1)
   Genes: b0967

4865. MNXR149023_c1_r
   MNXM1 + MNXM1102167 + MNXM38195 => MNXM1102072 + MNXM732179  (cytosol_1)
   Genes: b0967

4866. MNXR148029_c1
   MNXM1102072 + MNXM731095 => MNXM1 + MNXM1102167 + MNXM726720  (cytosol_1)
   Genes: b0967

4867. MNXR188581_c1_r
   MNXM1 + MNXM1102167 + MNXM1707 => MNXM1102072 + MNXM1635  (cytosol_1)
   Genes: b2232

4868. MNXR146715_c1
   2 MNXM1102072 + MNXM414 => MNXM1 + 2 MNXM1102167 + MNXM739345  (cytosol_1)
   Genes: b3368

4869. MNXR110921_c1_r
   MNXM1102167 + MNXM1094083 => MNXM1102072 + MNXM6792  (cytosol_1)
   Genes: b2232

4870. MNXR152975_c1
   MNXM1102072 + MNXM726864 => MNXM1140 + MNXM733832  (cytosol_1)
   Genes: b0774

4871. MNXR152975_c1_r
   MNXM1140 + MNXM733832 => MNXM1102072 + MNXM726864  (cytosol_1)
   Genes: b0774

4872. MNXR190436_c1
   MNXM1102072 + MNXM2783 => MNXM1 + MNXM1102167 + MNXM3166  (cytosol_1)
   Genes: b2232

4873. MNXR110922_c1_r
   MNXM1 + MNXM1102167 + MNXM2152 => MNXM1102072 + MNXM414  (cytosol_1)
   Genes: b3368

4874. MNXR109105_c1
   MNXM1102072 + MNXM1676 => MNXM1102167 + MNXM81721  (cytosol_1)
   Genes: b0967

4875. MNXR149828_c1_r
   MNXM1102167 + MNXM739345 => MNXM1102072 + MNXM2152  (cytosol_1)
   Genes: b3368

4876. MNXR149023_c1
   MNXM1102072 + MNXM732179 => MNXM1 + MNXM1102167 + MNXM38195  (cytosol_1)
   Genes: b0967

4877. MNXR108440_c1_r
   MNXM1102167 + MNXM92449 => MNXM1102072 + MNXM92324  (cytosol_1)
   Genes: b0484 or b3469